A KEGG organism pathway
Organism: Shigella dysenteriae Sd197 (Prokaryotes > Bacteria > Enterobacteria > Shigella)
Derived from the reference map by orthology, which does not show that the pathway is active here.

Reaction sequence 1
1. Chorismate <=> Isochorismate (R01717, EC 5.4.4.2). Catalysed by isochorismate synthase: entC (SDY_0524); menaquinone-specific isochorismate synthase: menF (SDY_2461).
2. Isochorismate => 2-Succinyl-5-enolpyruvyl-6-hydroxy-3-cyclohexene-1-carboxylate. Isochorismate + 2-Oxoglutarate <=> 2-Succinyl-5-enolpyruvyl-6-hydroxy-3-cyclohexene-1-carboxylate + CO2 (R08165, EC 2.2.1.9). Catalysed by 2-succinyl-5-enolpyruvyl-6-hydroxy-3-cyclohexene-1-carboxylate synthase: menD (SDY_2460).
3. 2-Succinyl-5-enolpyruvyl-6-hydroxy-3-cyclohexene-1-carboxylate => (1R,6R)-6-Hydroxy-2-succinylcyclohexa-2,4-diene-1-carboxylate. 2-Succinyl-5-enolpyruvyl-6-hydroxy-3-cyclohexene-1-carboxylate <=> (1R,6R)-6-Hydroxy-2-succinylcyclohexa-2,4-diene-1-carboxylate + Pyruvate (R08166, EC 4.2.99.20). Catalysed by 2-succinyl-6-hydroxy-2,4-cyclohexadiene-1-carboxylate synthase: yfbB (SDY_2459).
4. (1R,6R)-6-Hydroxy-2-succinylcyclohexa-2,4-diene-1-carboxylate => 2-Succinylbenzoate. 2-Succinylbenzoate + H2O <=> (1R,6R)-6-Hydroxy-2-succinylcyclohexa-2,4-diene-1-carboxylate (R04031, EC 4.2.1.113). Catalysed by o-succinylbenzoate synthase: menC (SDY_2457).
5. 2-Succinylbenzoate => 2-Succinylbenzoyl-CoA. ATP + 2-Succinylbenzoate + CoA <=> AMP + Diphosphate + 2-Succinylbenzoyl-CoA (R04030, EC 6.2.1.26). Catalysed by o-succinylbenzoate---CoA ligase: menE (SDY_2456).
6. 2-Succinylbenzoyl-CoA <=> 1,4-Dihydroxy-2-naphthoyl-CoA. 2-Succinylbenzoyl-CoA <=> 1,4-Dihydroxy-2-naphthoyl-CoA + H2O (R07263, EC 4.1.3.36). Catalysed by naphthoate synthase: menB (SDY_2458).
7. 1,4-Dihydroxy-2-naphthoyl-CoA => 1,4-Dihydroxy-2-naphthoate. 1,4-Dihydroxy-2-naphthoyl-CoA + H2O <=> 1,4-Dihydroxy-2-naphthoate + CoA (R07262, EC 3.1.2.28). Catalysed by 1,4-dihydroxy-2-naphthoyl-CoA hydrolase: SDY_1674.
8. 1,4-Dihydroxy-2-naphthoate + all-trans-Polyprenyl diphosphate => Demethylmenaquinol. all-trans-Polyprenyl diphosphate + 1,4-Dihydroxy-2-naphthoate <=> Demethylmenaquinol + Diphosphate + CO2 (R10757, EC 2.5.1.74). Catalysed by 1,4-dihydroxy-2-naphthoate polyprenyltransferase: menA (SDY_3807).
9. Demethylmenaquinol => Menaquinol. Demethylmenaquinol + S-Adenosyl-L-methionine <=> Menaquinol + S-Adenosyl-L-homocysteine (R09736, EC 2.1.1.163). Catalysed by demethylmenaquinone methyltransferase / 2-methoxy-6-polyprenyl-1,4-benzoquinol methylase: ubiE (SDY_3910).

Reaction sequence 2
1. Chorismate <=> 4-Hydroxybenzoate. 4-Hydroxybenzoate + Pyruvate <=> Chorismate (R01302, EC 4.1.3.40). Catalysed by chorismate lyase: ubiC (SDY_4535).
2. 4-Hydroxybenzoate + all-trans-Polyprenyl diphosphate => 4-Hydroxy-3-polyprenylbenzoate. all-trans-Polyprenyl diphosphate + 4-Hydroxybenzoate <=> 4-Hydroxy-3-polyprenylbenzoate + Diphosphate (R05000, EC 2.5.1.39). Catalysed by 4-hydroxybenzoate polyprenyltransferase: ubiA (SDY_4534).
3. 4-Hydroxy-3-polyprenylbenzoate => 2-Polyprenylphenol. 2-Polyprenylphenol + CO2 <=> 4-Hydroxy-3-polyprenylbenzoate (R04985, EC 4.1.1.98). Catalysed by 4-hydroxy-3-polyprenylbenzoate decarboxylase: yigC (SDY_3902); flavin prenyltransferase: ubiX (SDY_2510), SDY_2938.
4. 2-Polyprenylphenol => 2-Polyprenyl-6-hydroxyphenol. 2-Polyprenylphenol + NADPH + H+ + Oxygen <=> 2-Polyprenyl-6-hydroxyphenol + NADP+ + H2O (R08768, EC 1.14.13.240). Catalysed by 2-polyprenylphenol 6-hydroxylase: visC (SDY_3175).
5. 2-Polyprenyl-6-hydroxyphenol => 2-Polyprenyl-6-methoxyphenol. 2-Polyprenyl-6-hydroxyphenol + S-Adenosyl-L-methionine <=> 2-Polyprenyl-6-methoxyphenol + S-Adenosyl-L-homocysteine (R08769, EC 2.1.1.222). Catalysed by 2-polyprenyl-6-hydroxyphenyl methylase / 3-demethylubiquinone-9 3-methyltransferase: ubiG (SDY_2424).
6. 2-Polyprenyl-6-methoxyphenol => 2-Methoxy-6-all-trans-polyprenyl-1,4-benzoquinol. 2-Polyprenyl-6-methoxyphenol + Oxygen <=> 2-Methoxy-6-all-trans-polyprenyl-1,4-benzoquinol + H2O (R12658, EC 1.14.13.-). Catalysed by 2-octaprenyl-6-methoxyphenol hydroxylase: ubiH (SDY_3174).
7. 2-Methoxy-6-all-trans-polyprenyl-1,4-benzoquinol => 5-Methoxy-2-methyl-3-(all-trans-polyprenyl)benzene-1,4-diol. S-Adenosyl-L-methionine + 2-Methoxy-6-all-trans-polyprenyl-1,4-benzoquinol <=> S-Adenosyl-L-homocysteine + 5-Methoxy-2-methyl-3-(all-trans-polyprenyl)benzene-1,4-diol (R09737, EC 2.1.1.201). Catalysed by demethylmenaquinone methyltransferase / 2-methoxy-6-polyprenyl-1,4-benzoquinol methylase: ubiE.
8. 5-Methoxy-2-methyl-3-(all-trans-polyprenyl)benzene-1,4-diol => 3-Demethylubiquinol. 5-Methoxy-2-methyl-3-(all-trans-polyprenyl)benzene-1,4-diol + Reduced acceptor + Oxygen <=> 3-Demethylubiquinol + Acceptor + H2O (R12067, EC 1.14.99.60). Catalysed by 3-demethoxyubiquinol 3-hydroxylase: yleB (SDY_0598).
9. 3-Demethylubiquinol => Ubiquinol. S-Adenosyl-L-methionine + 3-Demethylubiquinol <=> S-Adenosyl-L-homocysteine + Ubiquinol (R12657, EC 2.1.1.64). Catalysed by 2-polyprenyl-6-hydroxyphenyl methylase / 3-demethylubiquinone-9 3-methyltransferase: ubiG.

Reaction sequence 3
1. Chorismate <=> 4-Hydroxybenzoate. Reaction R01302 (ubiC), as in step 1 of reaction sequence 2.
2. 4-Hydroxybenzoate + all-trans-Polyprenyl diphosphate => 4-Hydroxy-3-polyprenylbenzoate. Reaction R05000 (ubiA), as in step 2 of reaction sequence 2.
3. 4-Hydroxy-3-polyprenylbenzoate => 2-Polyprenylphenol. Reaction R04985 (yigC, ubiX, SDY_2938), as in step 3 of reaction sequence 2.
4. 2-Polyprenylphenol => 2-Polyprenyl-6-hydroxyphenol. 2-Polyprenylphenol + Prephenate + Acceptor <=> 2-Polyprenyl-6-hydroxyphenol + Phenylpyruvate + CO2 + Reduced acceptor (R13439, EC 1.97.1.15). Catalysed by 2-(all-trans-polyprenyl)phenol 6-hydroxylase (prephenate) UbiU: yhbU (SDY_3337); 2-(all-trans-polyprenyl)phenol 6-hydroxylase (prephenate) UbiV: yhbV (SDY_3338).
5. 2-Polyprenyl-6-hydroxyphenol => 2-Polyprenyl-6-methoxyphenol. Reaction R08769 (ubiG), as in step 5 of reaction sequence 2.
6. 2-Polyprenyl-6-methoxyphenol => 2-Methoxy-6-all-trans-polyprenyl-1,4-benzoquinol. 2-Polyprenyl-6-methoxyphenol + Prephenate + Acceptor <=> 2-Methoxy-6-all-trans-polyprenyl-1,4-benzoquinol + Phenylpyruvate + CO2 + Reduced acceptor (R13440, EC 1.97.1.15). Catalysed by 2-(all-trans-polyprenyl)phenol 6-hydroxylase (prephenate) UbiU: yhbU; 2-(all-trans-polyprenyl)phenol 6-hydroxylase (prephenate) UbiV: yhbV.
7. 2-Methoxy-6-all-trans-polyprenyl-1,4-benzoquinol => 5-Methoxy-2-methyl-3-(all-trans-polyprenyl)benzene-1,4-diol. Reaction R09737 (ubiE), as in step 7 of reaction sequence 2.
8. 5-Methoxy-2-methyl-3-(all-trans-polyprenyl)benzene-1,4-diol => 3-Demethylubiquinol. 5-Methoxy-2-methyl-3-(all-trans-polyprenyl)benzene-1,4-diol + Prephenate + Acceptor <=> 3-Demethylubiquinol + Phenylpyruvate + CO2 + Reduced acceptor (R13441, EC 1.97.1.15). Catalysed by 2-(all-trans-polyprenyl)phenol 6-hydroxylase (prephenate) UbiU: yhbU; 2-(all-trans-polyprenyl)phenol 6-hydroxylase (prephenate) UbiV: yhbV.
9. 3-Demethylubiquinol => Ubiquinol. Reaction R12657 (ubiG), as in step 9 of reaction sequence 2.

Further reactions
* Phylloquinone => Phylloquinol. Phylloquinone + NADH + H+ <=> Phylloquinol + NAD+ (R03816, EC 1.6.5.2). Catalysed by NAD(P)H dehydrogenase (quinone): wrbA (SDY_0980); NAD(P)H dehydrogenase (quinone): ytfG (SDY_4382).
* Links 2-Polyprenyl-3-methyl-6-methoxy-1,4-benzoquinone and 2-Polyprenyl-3-methyl-5-hydroxy-6-methoxy-1,4-benzoquinone. 2-Polyprenyl-3-methyl-6-methoxy-1,4-benzoquinone + Reduced acceptor + Oxygen <=> 2-Polyprenyl-3-methyl-5-hydroxy-6-methoxy-1,4-benzoquinone + Acceptor + H2O (R08775, EC 1.14.13.-). Catalysed by 3-demethoxyubiquinol 3-hydroxylase: yleB.
* Menaquinone => Menaquinol. Menaquinone + H+ + NADH <=> Menaquinol + NAD+ (R02964, EC 1.6.5.2). Catalysed by NAD(P)H dehydrogenase (quinone): wrbA; NAD(P)H dehydrogenase (quinone): ytfG.
* 2-Polyprenyl-6-methoxyphenol + Oxygen <=> 2-Polyprenyl-6-methoxy-1,4-benzoquinone + H2O (R08773, EC 1.14.13.-). Catalysed by 2-octaprenyl-6-methoxyphenol hydroxylase: ubiH.
* 2-Polyprenyl-6-methoxy-1,4-benzoquinone + S-Adenosyl-L-methionine <=> 2-Polyprenyl-3-methyl-6-methoxy-1,4-benzoquinone + S-Adenosyl-L-homocysteine (R08774). Catalysed by demethylmenaquinone methyltransferase / 2-methoxy-6-polyprenyl-1,4-benzoquinol methylase: ubiE.

Other genes on the map
* yhbT (SDY_3336): conserved hypothetical protein [K24843]

The pathway described above: Ubiquinone and other terpenoid-quinone biosynthesis - Shigella dysenteriae Sd197
KEGG pathway sdy00130
Class: Metabolism > Metabolism of cofactors and vitamins

Ubiquinone (UQ), also called coenzyme Q, and plastoquinone (PQ) are electron carriers in oxidative phosphorylation and photosynthesis, respectively. The quinoid nucleus of ubiquinone is derived from the shikimate pathway; 4-hydroxybenzoate is directly formed from chorismate in bacteria, while it can be formed from either chorismate or tyrosine in yeast. The following biosynthesis of terpenoid moiety involves reactions of prenylation, decarboxylation, and three hydroxylations alternating with three methylations. The order of these reactions are somewhat different between bacteria and yeast. Phylloquinone (vitamin K1), menaquinone (vitamin K2), and tocopherol (vitamin E) are fat-soluble vitamins. Phylloquinone is a compound present in all photosynthetic plants serving as a cofactor for photosystem I-mediated electron transport. Menaquinone is an obligatory component of the electron-transfer pathway in bacteria.

Modules complete in this genome
* Menaquinone biosynthesis, chorismate (+ polyprenyl-PP) => menaquinol (M00116)
* Ubiquinone biosynthesis, prokaryotes, chorismate (+ polyprenyl-PP) => ubiquinol (M00117)
* Ubiquinone biosynthesis, O2-independent, prokaryotes, chorismate (+ polyprenyl-PP) => ubiquinol (M00989)
